A KEGG organism pathway
Organism: Burkholderia cepacia DDS 7H-2 (Prokaryotes > Bacteria > Betaproteobacteria > Burkholderia) (part 11 of 11)
Derived from the reference map by orthology, which does not show that the pathway is active here.

Further reactions:
  3-Carboxy-cis,cis-muconate <=> 3,4-Dihydroxybenzoate. 3,4-Dihydroxybenzoate + Oxygen <=> 3-Carboxy-cis,cis-muconate (R01631, EC 1.13.11.3). Catalysed by protocatechuate 3,4-dioxygenase, alpha subunit: pcaG (DM42_3793); protocatechuate 3,4-dioxygenase, beta subunit: pcaH (DM42_3792).
  (R)-3-(4-Hydroxyphenyl)lactate <=> 3-(4-Hydroxyphenyl)pyruvate. (R)-3-(4-Hydroxyphenyl)lactate + NAD+ <=> 3-(4-Hydroxyphenyl)pyruvate + NADH + H+ (R03337, EC 1.1.1.237). Catalysed by hydroxycarboxylate dehydrogenase B: DM42_5847.
  (R)-3-(4-Hydroxyphenyl)lactate <=> 3-(4-Hydroxyphenyl)pyruvate. (R)-3-(4-Hydroxyphenyl)lactate + NADP+ <=> 3-(4-Hydroxyphenyl)pyruvate + NADPH + H+ (R03339, EC 1.1.1.237). Catalysed by hydroxycarboxylate dehydrogenase B: DM42_5847.
  2-Carboxy-2,5-dihydro-5-oxofuran-2-acetate <=> 2-Oxo-2,3-dihydrofuran-5-acetate. 2-Carboxy-2,5-dihydro-5-oxofuran-2-acetate <=> 2-Oxo-2,3-dihydrofuran-5-acetate + CO2 (R03470, EC 4.1.1.44). Catalysed by 4-carboxymuconolactone decarboxylase: DM42_3257, DM42_3878, DM42_4393, pcaC (DM42_5085), DM42_6658.
  2',3'-Cyclic AMP <=> 3'-AMP. 2',3'-Cyclic AMP + H2O <=> 3'-AMP (R03537, EC 3.1.4.16). Catalysed by 2',3'-cyclic-nucleotide 2'-phosphodiesterase / 3'-nucleotidase: cpdB (DM42_2170).
  3'-AMP <=> Adenosine. 3'-AMP + H2O <=> Adenosine + Orthophosphate (R01562, EC 3.1.3.6). Catalysed by 2',3'-cyclic-nucleotide 2'-phosphodiesterase / 3'-nucleotidase: cpdB; 5'/3'-nucleotidase: surE.
  2',3'-Cyclic UMP <=> 3'-UMP. 2',3'-Cyclic UMP + H2O <=> 3'-UMP (R03538, EC 3.1.4.16). Catalysed by 2',3'-cyclic-nucleotide 2'-phosphodiesterase / 3'-nucleotidase: cpdB.
  3'-UMP <=> Uridine. 3'-UMP + H2O <=> Uridine + Orthophosphate (R01877, EC 3.1.3.6). Catalysed by 2',3'-cyclic-nucleotide 2'-phosphodiesterase / 3'-nucleotidase: cpdB; 5'/3'-nucleotidase: surE.
  Cyanate <=> Carbamate. Cyanate + H+ + HCO3- <=> CO2 + Carbamate (R03546, EC 4.2.1.104). Catalysed by cyanate lyase: cynS (DM42_4751).
  Carbamate <=> Carbamoyl phosphate. ATP + Carbamate <=> ADP + Carbamoyl phosphate (R01395, EC 6.3.5.5). Catalysed by carbamoyl-phosphate synthase large subunit: carB; carbamoyl-phosphate synthase small subunit: carA.
  L-Selenocysteine <=> L-Alanine + Hydrogen selenide. L-Selenocysteine + Reduced acceptor <=> Hydrogen selenide + L-Alanine + Acceptor (R03599, EC 4.4.1.16). Catalysed by cysteine desulfurase / selenocysteine lyase: sufS (DM42_4548).
  Hydrogen selenide <=> Selenophosphoric acid. ATP + Hydrogen selenide + H2O <=> AMP + Selenophosphoric acid + Orthophosphate (R03595, EC 2.7.9.3). Catalysed by selenide, water dikinase: selD (DM42_5416).
  Selenophosphoric acid <=> L-Selenocysteinyl-tRNA(Sec). L-Seryl-tRNA(Sec) + Selenophosphoric acid <=> L-Selenocysteinyl-tRNA(Sec) + Orthophosphate (R08219, EC 2.9.1.1). Catalysed by L-seryl-tRNA(Ser) seleniumtransferase: selA (DM42_4065).
  Glutaminyl-tRNA <=> L-Glutamine. ATP + L-Glutamine + tRNA(Gln) <=> AMP + Diphosphate + Glutaminyl-tRNA (R03652, EC 6.1.1.18). Catalysed by glutaminyl-tRNA synthetase: glnS (DM42_295).
  2-Dehydro-3-deoxy-L-fuconate <=> L-Fuconate. L-Fuconate <=> 2-Dehydro-3-deoxy-L-fuconate + H2O (R03688, EC 4.2.1.68). Catalysed by L-fuconate dehydratase: DM42_5707.
  Phylloquinone <=> Phylloquinol. Phylloquinone + NADH + H+ <=> Phylloquinol + NAD+ (R03816, EC 1.6.5.2). Catalysed by NAD(P)H dehydrogenase (quinone): DM42_4284, DM42_7310; NAD(P)H dehydrogenase (quinone): DM42_1514, wrbA, DM42_7066.
  Glutaminyl-tRNA <=> L-Glutamyl-tRNA(Gln). Glutaminyl-tRNA + L-Glutamate + Orthophosphate + ADP <=> L-Glutamyl-tRNA(Gln) + L-Glutamine + ATP + H2O (R03905, EC 6.3.5.7). Catalysed by aspartyl-tRNA(Asn)/glutamyl-tRNA(Gln) amidotransferase subunit A: gatA (DM42_1903), DM42_4925, DM42_5730, DM42_807; aspartyl-tRNA(Asn)/glutamyl-tRNA(Gln) amidotransferase subunit B: gatB (DM42_1904); aspartyl-tRNA(Asn)/glutamyl-tRNA(Gln) amidotransferase subunit C: gatC (DM42_1902).
  2',3'-Cyclic CMP <=> 3'-CMP. 2',3'-Cyclic CMP + H2O <=> 3'-CMP (R03929, EC 3.1.4.16). Catalysed by 2',3'-cyclic-nucleotide 2'-phosphodiesterase / 3'-nucleotidase: cpdB.
  3'-CMP <=> Cytidine. 3'-CMP + H2O <=> Cytidine + Orthophosphate (R02370, EC 3.1.3.6). Catalysed by 2',3'-cyclic-nucleotide 2'-phosphodiesterase / 3'-nucleotidase: cpdB; 5'/3'-nucleotidase: surE.
  3-Hydroxyisovaleryl-CoA <=> 3-Methylcrotonyl-CoA. 3-Hydroxyisovaleryl-CoA <=> 3-Methylcrotonyl-CoA + H2O (R04137, EC 4.2.1.17). Catalysed by enoyl-CoA hydratase: DM42_1299.
  2-Aminoethylphosphonate <=> Phosphonoacetaldehyde. 2-Aminoethylphosphonate + Pyruvate <=> Phosphonoacetaldehyde + L-Alanine (R04152, EC 2.6.1.37). Catalysed by 2-aminoethylphosphonate-pyruvate transaminase: phnW (DM42_1812), DM42_3848, phnW (DM42_5475).
  Globoside <=> alpha-D-Galactosyl-(1->4)-beta-D-galactosyl-(1->4)-beta-D-glucosyl-(1<->1)-ceramide. alpha-D-Galactosyl-(1->4)-beta-D-galactosyl-(1->4)-beta-D-glucosyl-(1<->1)-ceramide + N-Acetyl-D-galactosamine <=> Globoside + H2O (R04184, EC 3.2.1.52). Catalysed by hexosaminidase: chb.
  alpha-D-Galactosyl-(1->4)-beta-D-galactosyl-(1->4)-beta-D-glucosyl-(1<->1)-ceramide <=> Lactosylceramide. alpha-D-Galactosyl-(1->4)-beta-D-galactosyl-(1->4)-beta-D-glucosyl-(1<->1)-ceramide + H2O <=> D-Galactose + Lactosylceramide (R03618, EC 3.2.1.22). Catalysed by alpha-galactosidase: DM42_7025.
  (2S,3S)-3-Hydroxy-2-methylbutanoyl-CoA <=> 2-Methylbut-2-enoyl-CoA. (2S,3S)-3-Hydroxy-2-methylbutanoyl-CoA <=> 2-Methylbut-2-enoyl-CoA + H2O (R04204, EC 4.2.1.17). Catalysed by enoyl-CoA hydratase: DM42_1299.
  2-Methylbut-2-enoyl-CoA <=> (S)-2-Methylbutanoyl-CoA. (S)-2-Methylbutanoyl-CoA + Acceptor <=> 2-Methylbut-2-enoyl-CoA + Reduced acceptor (R03172, EC 1.3.8.7). Catalysed by acyl-CoA dehydrogenase: DM42_2069, DM42_29, DM42_3741, DM42_4933, DM42_5037, DM42_6391, DM42_6699.
  4-Hydroxyphenylethanol <=> 4-Hydroxyphenylacetaldehyde. 4-Hydroxyphenylethanol + NAD+ <=> 4-Hydroxyphenylacetaldehyde + NADH + H+ (R04304, EC 1.1.1.90). Catalysed by aryl-alcohol dehydrogenase: xylB.
  O-1-Alk-1-enyl-2-acyl-sn-glycero-3-phosphoethanolamine <=> 1-Alkenyl-2-acylglycerol. O-1-Alk-1-enyl-2-acyl-sn-glycero-3-phosphoethanolamine + H2O <=> 1-Alkenyl-2-acylglycerol + Ethanolamine phosphate (R07381, EC 3.1.4.3). Catalysed by phospholipase C: DM42_1809, DM42_3615, DM42_4744, DM42_5264, DM42_5553, DM42_556.
  4-Carboxy-4-hydroxy-2-oxoadipate <=> (1E)-4-Oxobut-1-ene-1,2,4-tricarboxylate. 4-Carboxy-4-hydroxy-2-oxoadipate <=> (1E)-4-Oxobut-1-ene-1,2,4-tricarboxylate + H2O (R04478, EC 4.2.1.83). Catalysed by 4-oxalmesaconate hydratase: ligJ (DM42_7334).
  N-Acetyl-D-galactosaminyl-(N-acetylneuraminyl)-D-galactosyl-D-glucosylceramide <=> GM3. N-Acetyl-D-galactosaminyl-(N-acetylneuraminyl)-D-galactosyl-D-glucosylceramide + H2O <=> GM3 + N-Acetyl-D-galactosamine (R04586, EC 3.2.1.52). Catalysed by hexosaminidase: chb.
  3-(3-Hydroxyphenyl)propanoic acid <=> 3-(2,3-Dihydroxyphenyl)propanoate. 3-(3-Hydroxyphenyl)propanoic acid + Oxygen + NADH + H+ <=> 3-(2,3-Dihydroxyphenyl)propanoate + H2O + NAD+ (R06786, EC 1.14.13.127). Catalysed by 3-(3-hydroxy-phenyl)propionate hydroxylase: DM42_1012, DM42_370, DM42_5077, DM42_818.
  Phenylpropanoate <=> cis-3-(Carboxy-ethyl)-3,5-cyclo-hexadiene-1,2-diol. Phenylpropanoate + Oxygen + NADH + H+ <=> cis-3-(Carboxy-ethyl)-3,5-cyclo-hexadiene-1,2-diol + NAD+ (R06782, EC 1.14.12.19). Catalysed by 3-phenylpropionate/trans-cinnamate dioxygenase ferredoxin reductase component: DM42_2391, DM42_6108; 3-phenylpropionate/trans-cinnamate dioxygenase ferredoxin component: DM42_2390, DM42_6096.
  5-Hydroxyindoleacetaldehyde <=> 5-Hydroxyindoleacetate. 5-Hydroxyindoleacetaldehyde + NAD+ + H2O <=> 5-Hydroxyindoleacetate + H+ + NADH (R04903, EC 1.2.1.3). Catalysed by aldehyde dehydrogenase (NAD+): DM42_2657, DM42_3430, DM42_5890, DM42_6612, DM42_6772, DM42_6890.
  L-Selenocystathionine <=> Selenohomocysteine. L-Selenocystathionine + H2O <=> Selenohomocysteine + Ammonia + Pyruvate (R04941, EC 4.4.1.13). Catalysed by cysteine-S-conjugate beta-lyase: metC, DM42_6484.
  Selenohomocysteine <=> L-Selenomethionine. Selenohomocysteine + 5-Methyltetrahydropteroyltri-L-glutamate <=> L-Selenomethionine + Tetrahydropteroyltri-L-glutamate (R09365, EC 2.1.1.13, 2.1.1.14). Catalysed by 5-methyltetrahydrofolate--homocysteine methyltransferase: metH, DM42_2156; 5-methyltetrahydropteroyltriglutamate--homocysteine methyltransferase: metE.
  L-Selenomethionine <=> Methaneselenol. L-Selenomethionine + H2O <=> Methaneselenol + Ammonia + 2-Oxobutanoate (R04770, EC 4.4.1.11). Catalysed by methionine-gamma-lyase: mdeA.
  L-Selenomethionine <=> Selenomethionyl-tRNA(Met). ATP + L-Selenomethionine + tRNA(Met) <=> AMP + Diphosphate + Selenomethionyl-tRNA(Met) (R04773, EC 6.1.1.10). Catalysed by methionyl-tRNA synthetase: metG (DM42_2632), DM42_6414.
  GA2 <=> Lactosylceramide. GA2 + H2O <=> Lactosylceramide + N-Acetyl-D-galactosamine (R03492, EC 3.2.1.52). Catalysed by hexosaminidase: chb.
  2',3'-Cyclic GMP <=> Guanosine 3'-phosphate. 2',3'-Cyclic GMP + H2O <=> Guanosine 3'-phosphate (R05135, EC 3.1.4.16). Catalysed by 2',3'-cyclic-nucleotide 2'-phosphodiesterase / 3'-nucleotidase: cpdB.
  Guanosine 3'-phosphate <=> Guanosine. Guanosine 3'-phosphate + H2O <=> Guanosine + Orthophosphate (R02148, EC 3.1.3.6). Catalysed by 2',3'-cyclic-nucleotide 2'-phosphodiesterase / 3'-nucleotidase: cpdB; 5'/3'-nucleotidase: surE.
  Ethanol <=> Acetaldehyde. Ethanol + 2 Ferricytochrome c <=> 2 Ferrocytochrome c + Acetaldehyde + 2 H+ (R05198, EC 1.1.2.8). Catalysed by alcohol dehydrogenase (cytochrome c): DM42_5620.
  trans-3-Chloroacrylic acid <=> trans-3-Chloroallyl aldehyde. trans-3-Chloroallyl aldehyde + H2O <=> trans-3-Chloroacrylic acid + 2 H+ (R05237, EC 1.2.1.3). Catalysed by aldehyde dehydrogenase (NAD+): DM42_2657, DM42_3430, DM42_5890, DM42_6612, DM42_6772, DM42_6890.
  trans-3-Chloroallyl aldehyde <=> trans-3-Chloro-2-propene-1-ol. trans-3-Chloro-2-propene-1-ol + NAD+ <=> trans-3-Chloroallyl aldehyde + NADH + H+ (R05233, EC 1.1.1.1). Catalysed by S-(hydroxymethyl)glutathione dehydrogenase / alcohol dehydrogenase: DM42_2465, DM42_664; alcohol dehydrogenase, propanol-preferring: DM42_3516, DM42_4877, DM42_6548.
  cis-3-Chloroacrylic acid <=> cis-3-Chloroallyl aldehyde. cis-3-Chloroallyl aldehyde + H2O <=> cis-3-Chloroacrylic acid + 2 H+ (R05238, EC 1.2.1.3). Catalysed by aldehyde dehydrogenase (NAD+): DM42_2657, DM42_3430, DM42_5890, DM42_6612, DM42_6772, DM42_6890.
  cis-3-Chloroallyl aldehyde <=> cis-3-Chloro-2-propene-1-ol. cis-3-Chloro-2-propene-1-ol + NAD+ <=> cis-3-Chloroallyl aldehyde + NADH + H+ (R05234, EC 1.1.1.1). Catalysed by S-(hydroxymethyl)glutathione dehydrogenase / alcohol dehydrogenase: DM42_2465, DM42_664; alcohol dehydrogenase, propanol-preferring: DM42_3516, DM42_4877, DM42_6548.
  Chloroacetic acid <=> Chloroacetaldehyde. Chloroacetaldehyde + NAD+ + H2O <=> Chloroacetic acid + NADH + H+ (R05286, EC 1.2.1.3). Catalysed by aldehyde dehydrogenase (NAD+): DM42_2657, DM42_3430, DM42_5890, DM42_6612, DM42_6772, DM42_6890.
  Chloroacetaldehyde <=> 2-Chloroethanol. 2-Chloroethanol + 2 Ferricytochrome c <=> Chloroacetaldehyde + 2 Ferrocytochrome c + 2 H+ (R05285, EC 1.1.2.8). Catalysed by alcohol dehydrogenase (cytochrome c): DM42_5620.
  Chloroacetic acid <=> Glycolate. Chloroacetic acid + H2O <=> Glycolate + Hydrochloric acid (R05287, EC 3.8.1.2, 3.8.1.3). Catalysed by 2-haloacid dehalogenase: dehII (DM42_3048), dehII (DM42_3936), dehII (DM42_6881); haloacetate dehalogenase: DM42_2098, DM42_7259.
  2-Chloromaleylacetate <=> 2-Maleylacetate. 2-Chloromaleylacetate + NADH <=> 2-Maleylacetate + NAD+ + Cl- (R05355, EC 1.3.1.32). Catalysed by maleylacetate reductase: tfdF, DM42_4687.
  cis-2-Chloro-4-carboxymethylenebut-2-en-1,4-olide <=> 2-Chloromaleylacetate. cis-2-Chloro-4-carboxymethylenebut-2-en-1,4-olide + H2O <=> 2-Chloromaleylacetate (R05511, EC 3.1.1.45). Catalysed by carboxymethylenebutenolidase: DM42_4181.
  4-Chlorocatechol <=> 5-Chloro-2-hydroxymuconic semialdehyde. 4-Chlorocatechol + Oxygen <=> 5-Chloro-2-hydroxymuconic semialdehyde (R05406, EC 1.13.11.2). Catalysed by catechol 2,3-dioxygenase: DM42_4996.
  Biuret <=> Urea-1-carboxylate. Biuret + H2O <=> Urea-1-carboxylate + Ammonia (R05563, EC 3.5.1.84). Catalysed by biuret amidohydrolase: DM42_3489.
  D-Arabitol <=> D-Xylulose. D-Arabitol + NAD+ <=> D-Xylulose + NADH + H+ (R05604, EC 1.1.1.11). Catalysed by D-arabinitol 4-dehydrogenase: DM42_2484.
  D-Galactarate <=> 5-Dehydro-4-deoxy-D-glucarate. D-Galactarate <=> 5-Dehydro-4-deoxy-D-glucarate + H2O (R05608, EC 4.2.1.42). Catalysed by galactarate dehydratase: garD (DM42_5463).
  Cobalt-precorrin 3 <=> Cobalt-precorrin 4. Cobalt-precorrin 3 + S-Adenosyl-L-methionine <=> Cobalt-precorrin 4 + S-Adenosyl-L-homocysteine (R05809, EC 2.1.1.131). Catalysed by cobalt-precorrin 5A hydrolase / cobalt-factor III methyltransferase / precorrin-3B C17-methyltransferase: cobJ.
  L-Allothreonine <=> Glycine. L-Allothreonine <=> Glycine + Acetaldehyde (R06171, EC 4.1.2.48). Catalysed by threonine aldolase: DM42_5306.
  (R,R)-Tartaric acid <=> 2-Hydroxy-3-oxosuccinate. (R,R)-Tartaric acid + NAD+ <=> 2-Hydroxy-3-oxosuccinate + NADH + H+ (R06180, EC 1.1.1.93). Catalysed by tartrate dehydrogenase/decarboxylase / D-malate dehydrogenase: DM42_4344, DM42_5131, DM42_6773.
  2-Fluorobenzoate <=> 2-Fluorocyclohexadiene-cis,cis-1,2-diol-1-carboxylate. 2-Fluorobenzoate + NADH + H+ + Oxygen <=> 2-Fluorocyclohexadiene-cis,cis-1,2-diol-1-carboxylate + NAD+ (R08100, EC 1.14.12.10). Catalysed by benzoate/toluate 1,2-dioxygenase subunit alpha: cbdA; benzoate/toluate 1,2-dioxygenase subunit beta: benB; benzoate/toluate 1,2-dioxygenase reductase component: DM42_7058.
  3-Fluorobenzoate <=> 5-Fluorocyclohexadiene-cis,cis-1,2-diol-1-carboxylate. 3-Fluorobenzoate + NADH + H+ + Oxygen <=> 5-Fluorocyclohexadiene-cis,cis-1,2-diol-1-carboxylate + NAD+ (R08109, EC 1.14.12.10). Catalysed by benzoate/toluate 1,2-dioxygenase subunit alpha: cbdA; benzoate/toluate 1,2-dioxygenase subunit beta: benB; benzoate/toluate 1,2-dioxygenase reductase component: DM42_7058.
  5-Fluorocyclohexadiene-cis,cis-1,2-diol-1-carboxylate <=> 4-Fluorocatechol. 5-Fluorocyclohexadiene-cis,cis-1,2-diol-1-carboxylate + NAD+ <=> 4-Fluorocatechol + NADH + CO2 + H+ (R08112, EC 1.3.1.25). Catalysed by dihydroxycyclohexadiene carboxylate dehydrogenase: DM42_7057.
  4-Fluorocatechol <=> 3-Fluoro-cis,cis-muconate. 4-Fluorocatechol + Oxygen <=> 3-Fluoro-cis,cis-muconate (R08115, EC 1.13.11.1). Catalysed by catechol 1,2-dioxygenase: catA.
  3-Fluoro-cis,cis-muconate <=> 4-Fluoromuconolactone (R08116, EC 5.5.1.1). Catalysed by muconate cycloisomerase: catB.
  4-Fluoromuconolactone <=> 2-Maleylacetate. 4-Fluoromuconolactone + H2O <=> 2-Maleylacetate + Hydrofluoric acid (R08121, EC 3.1.1.45). Catalysed by carboxymethylenebutenolidase: DM42_4181.
  4-Fluorobenzoate <=> 4-Fluorocyclohexadiene-cis,cis-1,2-diol-1-carboxylate. 4-Fluorobenzoate + NADH + H+ + Oxygen <=> 4-Fluorocyclohexadiene-cis,cis-1,2-diol-1-carboxylate + NAD+ (R08110, EC 1.14.12.10). Catalysed by benzoate/toluate 1,2-dioxygenase subunit alpha: cbdA; benzoate/toluate 1,2-dioxygenase subunit beta: benB; benzoate/toluate 1,2-dioxygenase reductase component: DM42_7058.
  4-Fluorocyclohexadiene-cis,cis-1,2-diol-1-carboxylate <=> 4-Fluorocatechol. 4-Fluorocyclohexadiene-cis,cis-1,2-diol-1-carboxylate + NAD+ <=> 4-Fluorocatechol + NADH + CO2 + H+ (R08113, EC 1.3.1.25). Catalysed by dihydroxycyclohexadiene carboxylate dehydrogenase: DM42_7057.
  FADH2 <=> FAD. FADH2 + NAD+ <=> FAD + NADH + H+ (R09748, EC 1.5.1.36). Catalysed by flavin reductase (NADH): hpaC.
  Reduced riboflavin <=> Riboflavin. Reduced riboflavin + NAD+ <=> Riboflavin + NADH + H+ (R09750, EC 1.5.1.36). Catalysed by flavin reductase (NADH): hpaC.
  1D-chiro-Inositol <=> 1-Keto-D-chiro-inositol. 1D-chiro-Inositol + NAD+ <=> 1-Keto-D-chiro-inositol + NADH + H+ (R09951, EC 1.1.1.369). Catalysed by myo-inositol 2-dehydrogenase / D-chiro-inositol 1-dehydrogenase: DM42_2385, DM42_272.
  1-Keto-D-chiro-inositol <=> 2,4,6/3,5-Pentahydroxycyclohexanone (R09952, EC 5.3.99.11). Catalysed by 2-keto-myo-inositol isomerase: DM42_2386.
  Linamarin <=> Acetone cyanohydrin. Linamarin + H2O <=> Acetone cyanohydrin + beta-D-Glucose (R10040, EC 3.2.1.21). Catalysed by beta-glucosidase: DM42_2661, DM42_3760.
  2-Dehydro-3-deoxy-L-fuconate <=> 2,4-Diketo-3-deoxy-L-fuconate. 2-Dehydro-3-deoxy-L-fuconate + NAD+ <=> 2,4-Diketo-3-deoxy-L-fuconate + NADH + H+ (R10690, EC 1.1.1.434). Catalysed by 2-dehydro-3-deoxy-L-fuconate 4-dehydrogenase: DM42_5705.
  Propan-2-ol <=> Acetone. Propan-2-ol + NAD+ <=> Acetone + NADH + H+ (R10703, EC 1.1.1.-). Catalysed by alcohol dehydrogenase: DM42_4864.
  L-Allothreonine <=> L-2-Amino-3-oxobutanoic acid. L-Allothreonine + NADP+ <=> L-2-Amino-3-oxobutanoic acid + NADPH + H+ (R10851, EC 1.1.1.381). Catalysed by 3-hydroxy acid dehydrogenase / malonic semialdehyde reductase: ydfG.
  (S)-2-Aminobutanoate <=> 2-Oxobutanoate. (S)-2-Aminobutanoate + 2-Oxoglutarate <=> 2-Oxobutanoate + L-Glutamate (R10991, EC 2.6.1.42). Catalysed by branched-chain amino acid aminotransferase: ilvE.
  (S)-2-Aminobutanoate <=> gamma-L-Glutamyl-L-2-aminobutyrate. ATP + L-Glutamate + (S)-2-Aminobutanoate <=> ADP + Orthophosphate + gamma-L-Glutamyl-L-2-aminobutyrate (R10993, EC 6.3.2.2). Catalysed by glutamate---cysteine ligase: gshA.
  gamma-L-Glutamyl-L-2-aminobutyrate <=> Ophthalmate. ATP + gamma-L-Glutamyl-L-2-aminobutyrate + Glycine <=> ADP + Orthophosphate + Ophthalmate (R10994, EC 6.3.2.3). Catalysed by glutathione synthase: gshB.
  Triacylated phosphatidyl-myo-inositol tetramannoside <=> Triacylated phosphatidyl-myo-inositol pentamannoside. beta-D-Mannosylphosphodecaprenol + Triacylated phosphatidyl-myo-inositol tetramannoside <=> Decaprenol phosphate + Triacylated phosphatidyl-myo-inositol pentamannoside (R11997, EC 2.4.1.-). Catalysed by alpha-1,2-mannosyltransferase: DM42_2717.
  H. pylori KDO2-lipid IVA <=> Stearoyl-KDO2-lipid IVA. Octadecanoyl-[acyl-carrier protein] + H. pylori KDO2-lipid IVA <=> Stearoyl-KDO2-lipid IVA + Acyl-carrier protein (R12193, EC 2.3.1.-). Catalysed by Kdo2-lipid IVA lauroyltransferase/acyltransferase: DM42_1928.
  Acyl-[acyl-carrier protein] <=> Acyl phosphate. Acyl-[acyl-carrier protein] + Orthophosphate <=> Acyl phosphate + Acyl-carrier protein (R12240, EC 2.3.1.274). Catalysed by phosphate acyltransferase: plsX (DM42_706).
  Daidzin <=> Daidzein. Daidzin + H2O <=> Daidzein + beta-D-Glucose (R13051, EC 3.2.1.21). Catalysed by beta-glucosidase: DM42_2661, DM42_3760.
  beta-L-Fucopyranose <=> L-Fucono-1,5-lactone. beta-L-Fucopyranose + NADP+ <=> L-Fucono-1,5-lactone + NADPH + H+ (R13105, EC 1.1.1.435). Catalysed by L-fucose dehydrogenase: DM42_5708.
  Acyl-[acyl-carrier protein] + Malonyl-[acyl-carrier protein] <=> 3-Oxoacyl-[acyl-carrier protein] + CO2 + Acyl-carrier protein (R02768, EC 2.3.1.179, 2.3.1.41). Catalysed by 3-oxoacyl-[acyl-carrier-protein] synthase I: DM42_2304; 3-oxoacyl-[acyl-carrier-protein] synthase II: DM42_6948, fabF.

Other genes on the map:
  petA (DM42_1380): ubiquinol-cytochrome c reductase, iron-sulfur subunit [K00411; EC 7.1.1.8]
  DM42_1379: hypothetical protein [K00412]
  DM42_1378: cytochrome C1 family protein [K00413]
  DM42_2250: cyd operon protein YbgT [K00424; EC 7.1.1.7]
  DM42_3468: cyd operon protein YbgT [K00424; EC 7.1.1.7]
  DM42_2560: fatty acid desaturase family protein [K00507; EC 1.14.19.1]
  DM42_5239: snoaL-like domain protein [K01822; EC 5.3.3.1]
  atpB (DM42_1681): ATP synthase F0, A subunit [K02108]
  atpF (DM42_1679): ATP synthase F0, B subunit [K02109]
  atpE (DM42_1680): ATP synthase F0, C subunit [K02110]
  atpA (DM42_1677): ATP synthase F1, alpha subunit [K02111; EC 7.1.2.2, 7.2.2.1]
  atpD (DM42_1675): ATP synthase F1, beta subunit [K02112; EC 7.1.2.2, 7.2.2.1]
  atpH (DM42_1678): ATP synthase F1, delta subunit [K02113]
  atpC (DM42_1674): ATP synthase F1, epsilon subunit [K02114]
  atpG (DM42_1676): ATP synthase F1, gamma subunit [K02115]
  DM42_2225: cytochrome c oxidase assembly CtaG/Cox11 family protein [K02258]
  ctaD (DM42_2223): cytochrome c oxidase, subunit I [K02274; EC 7.1.1.9]
  coxB (DM42_2222): cytochrome c oxidase, subunit II [K02275; EC 7.1.1.9]
  coxB (DM42_7052): cytochrome c oxidase, subunit II [K02275; EC 7.1.1.9]
  DM42_2227: cytochrome c oxidase subunit III family protein [K02276; EC 7.1.1.9]
  cyoC (DM42_3019): cytochrome o ubiquinol oxidase, subunit III [K02299]
  cyoD (DM42_3020): cytochrome o ubiquinol oxidase subunit IV [K02300]
  DM42_5465: hypothetical protein [K02431; EC 5.1.3.29]
  DM42_4997: 2Fe-2S iron-sulfur cluster binding domain protein [K02639]
  rfaC (DM42_851): lipopolysaccharide heptosyltransferase I [K02841; EC 2.4.99.23]
  rfaC (DM42_934): lipopolysaccharide heptosyltransferase I [K02841; EC 2.4.99.23]
  rfaF (DM42_2436): lipopolysaccharide heptosyltransferase II [K02843; EC 2.4.99.24]
  DM42_2752: glycosyltransferase 9 family protein [K02849; EC 2.4.99.25]
  DM42_1286: penicillin binding transpeptidase domain protein [K03587; EC 3.4.16.4]
  DM42_3725: penicillin binding transpeptidase domain protein [K03587; EC 3.4.16.4]
  mtgA (DM42_1228): monofunctional biosynthetic peptidoglycan transglycosylase [K03814; EC 2.4.99.28]
  DM42_5545: ring hydroxylating alpha subunit family protein [K03862; EC 1.14.13.82]
  DM42_5544: 2Fe-2S iron-sulfur cluster binding domain protein [K03863]
  DM42_4182: pyridine nucleotide-disulfide oxidoreductase family protein [K03885; EC 1.6.5.9]
  DM42_5013: FAD dependent oxidoreductase family protein [K03885; EC 1.6.5.9]
  ndh (DM42_6050): NADH dehydrogenase [K03885; EC 1.6.5.9]
  DM42_660: pyridine nucleotide-disulfide oxidoreductase family protein [K03885; EC 1.6.5.9]
  DM42_1434: penicillin-binding , 1A family protein [K05366; EC 2.4.99.28, 3.4.16.4]
  DM42_3149: penicillin-binding , 1A family protein [K05366; EC 2.4.99.28, 3.4.16.4]
  DM42_3600: penicillin binding transpeptidase domain protein [K05366; EC 2.4.99.28, 3.4.16.4]
  DM42_5342: penicillin-binding , 1A family protein [K05366; EC 2.4.99.28, 3.4.16.4]
  DM42_5525: penicillin binding transpeptidase domain protein [K05366; EC 2.4.99.28, 3.4.16.4]
  pbpC (DM42_6211): penicillin-binding protein 1C [K05367; EC 2.4.99.28]
  mrdA (DM42_1898): penicillin-binding protein 2 [K05515; EC 3.4.16.4]
  DM42_2178: D-alanyl-D-alanine carboxypeptidase family protein [K07258; EC 3.4.16.4]
  dacB (DM42_2450): D-alanyl-D-alanine carboxypeptidase/D-alanyl-D-alanine-endopeptidase [K07259; EC 3.4.16.4, 3.4.21.-]
  ph_c-552 (DM42_1536): cytochrome c [K08738]
  nirM (DM42_2605): cytochrome c-551 [K08738]
  DM42_4879: cytochrome c family protein [K08738]
  DM42_51: FAD-NAD(P)-binding family protein [K10531; EC 1.14.13.195, 1.14.13.196]
  ctaD (DM42_7053): cytochrome c oxidase, subunit I [K15408; EC 7.1.1.9]
  DM42_4724: acyl-coenzyme A:6-aminopenicillanic acid acyl-transferase family protein [K19200]
  DM42_1215: putative phosphoserine phosphatase [K21830; EC 3.1.3.75]
  DM42_2036: N-acylglucosamine 2-epimerase family protein [K29027; EC 5.3.1.7]

The pathway described above: Metabolic pathways - Burkholderia cepacia DDS 7H-2
KEGG pathway bced01100

Modules complete in this genome:
  Valine/isoleucine biosynthesis, pyruvate => valine / 2-oxobutanoate => isoleucine (M00019)
  Serine biosynthesis, glycerate-3P => serine (M00020)
  Shikimate pathway, phosphoenolpyruvate + erythrose-4P => chorismate (M00022)
  Tryptophan biosynthesis, chorismate => tryptophan (M00023)
  Phenylalanine biosynthesis, chorismate => phenylpyruvate => phenylalanine (M00024)
  Tyrosine biosynthesis, chorismate => HPP => tyrosine (M00025)
  Riboflavin biosynthesis, plants and bacteria, GTP => riboflavin/FMN/FAD (M00125)
  Tetrahydrofolate biosynthesis, GTP => THF (M00126)
  Histidine biosynthesis, PRPP => histidine (M00026)
  Ornithine biosynthesis, glutamate => ornithine (M00028)
  Pyrimidine degradation, uracil => beta-alanine, thymine => 3-aminoisobutanoate (M00046)
  De novo purine biosynthesis, PRPP + glutamine => IMP (M00048)
  Adenine ribonucleotide biosynthesis, IMP => ADP,ATP (M00049)
  Guanine ribonucleotide biosynthesis, IMP => GDP,GTP (M00050)
  Pyrimidine ribonucleotide biosynthesis, UMP => UDP/UTP,CDP/CTP (M00052)
  Deoxyribonucleotide biosynthesis, ADP/GDP/CDP/UDP => dATP/dGTP/dCTP/dUTP (M00053)
  Leucine degradation, leucine => acetoacetate + acetyl-CoA (M00036)
  beta-Oxidation, acyl-CoA synthesis (M00086)
  Polyamine biosynthesis, arginine => agmatine => putrescine => spermidine (M00133)
  CMP-KDO biosynthesis, ribulose-5P => CMP-KDO (M00063)
  ADP-LDmanHep biosynthesis, sedoheptulose-7P => ADP-LDmanHep (M00064)
  Cytochrome bd ubiquinol oxidase (M00153)
  Tyrosine degradation, tyrosine => homogentisate (M00044)
  Histidine degradation, histidine => N-formiminoglutamate => glutamate (M00045)
  NADH:quinone oxidoreductase, prokaryotes (M00144)
  Succinate dehydrogenase, prokaryotes (M00149)
  Citrate cycle, first carbon oxidation, oxaloacetate => 2-oxoglutarate (M00010)
  Citrate cycle, second carbon oxidation, 2-oxoglutarate => oxaloacetate (M00011)
  Glyoxylate cycle (M00012)
  Glycolysis, core module involving three-carbon compounds (M00002)
  Gluconeogenesis, oxaloacetate => fructose-6P (M00003)
  Pentose phosphate pathway (Pentose phosphate cycle) (M00004)
  PRPP biosynthesis, ribose-5P => PRPP (M00005)
  Pentose phosphate pathway, oxidative phase, glucose-6P => ribulose-5P (M00006)
  Glycolysis (Embden-Meyerhof pathway), glucose => pyruvate (M00001)
  NAD biosynthesis, aspartate => quinolinate => NAD (M00115)
  Ubiquinone biosynthesis, prokaryotes, chorismate (+ polyprenyl-PP) => ubiquinol (M00117)
  Glutathione biosynthesis, glutamate => glutathione (M00118)
  Pantothenate biosynthesis, valine/L-aspartate => pantothenate (M00119)
  Pentose phosphate pathway, non-oxidative phase, fructose-6P => ribose-5P (M00007)
  Entner-Doudoroff pathway, glucose-6P => glyceraldehyde-3P + pyruvate (M00008)
  Citrate cycle (TCA cycle, Krebs cycle) (M00009)
  Proline biosynthesis, glutamate => proline (M00015)
  Lysine biosynthesis, succinyl-DAP pathway, aspartate => lysine (M00016)
  Threonine biosynthesis, aspartate => homoserine => threonine (M00018)
  Coenzyme A biosynthesis, pantothenate => CoA (M00120)
  Heme biosynthesis, plants and bacteria, glutamate => heme (M00121)
  Cobalamin biosynthesis, cobyrinate a,c-diamide => cobalamin (M00122)
  Biotin biosynthesis, pimeloyl-ACP/CoA => biotin (M00123)
  Acylglycerol degradation (M00098)
  Assimilatory sulfate reduction, sulfate => H2S (M00176)
  Homoprotocatechuate degradation, homoprotocatechuate => 2-oxohept-3-enedioate (M00533)
  Purine degradation, xanthine => urea (M00546)
  Cytochrome bc1 complex respiratory unit (M00151)
  Cytochrome c oxidase, prokaryotes (M00155)
  Benzene degradation, benzene => catechol (M00548)
  UDP-Glc biosynthesis, Glc => UDP-Glc (M00549)
  Galactonate degradation, De Ley-Doudoroff pathway, galactonate => glycerate-3P (M00552)
  Betaine biosynthesis, choline => betaine (M00555)
  Glycine cleavage system (M00621)
  Cytochrome o ubiquinol oxidase (M00417)
  Dissimilatory nitrate reduction, nitrate => ammonia (M00530)
  Benzoate degradation, benzoate => catechol / methylbenzoate => methylcatechol (M00551)
  Nicotinate degradation, nicotinate => fumarate (M00622)
  Anthranilate degradation, anthranilate => catechol (M00637)
  Catechol ortho-cleavage, catechol => 3-oxoadipate (M00568)
  Isoleucine biosynthesis, threonine => 2-oxobutanoate => isoleucine (M00570)
  Catechol meta-cleavage, catechol => acetyl-CoA / 4-methylcatechol => propanoyl-CoA (M00569)
  F-type ATPase, prokaryotes and chloroplasts (M00157)
  Phosphate acetyltransferase-acetate kinase pathway, acetyl-CoA => acetate (M00579)
  Leucine biosynthesis, 2-oxoisovalerate => 2-oxoisocaproate (M00432)
  Fatty acid biosynthesis, initiation (M00082)
  Fatty acid biosynthesis, elongation (M00083)
  CAM (Crassulacean acid metabolism), dark (M00168)
  Pyruvate oxidation, pyruvate => acetyl-CoA (M00307)
  beta-Oxidation (M00087)
  Phosphatidylcholine (PC) biosynthesis, PE => PC (M00091)
  Phosphatidylethanolamine (PE) biosynthesis, PA => PS => PE (M00093)
  Arginine biosynthesis, ornithine => arginine (M00844)
  dTDP-L-Rha biosynthesis, Glc-1P => dTDP-L-Rha (M00793)
  Arginine succinyltransferase pathway, arginine => glutamate (M00879)
  Lipoic acid biosynthesis, plants and bacteria, octanoyl-ACP => dihydrolipoyl-E2/H (M00881)
  Molybdenum cofactor biosynthesis, GTP => molybdenum cofactor (M00880)
  Pyrimidine deoxyribonucleotide biosynthesis, UDP => dTTP (M00938)
  Betaine degradation, bacteria, betaine => pyruvate (M00975)
  Hydroxyproline degradation, trans-4-hydroxy-L-proline => 2-oxoglutarate (M00948)
  Proline degradation, proline => glutamate (M00970)
  Guanine ribonucleotide degradation, GMP => Urate (M00959)
  UDP-GlcNAc biosynthesis, prokaryotes, Fru-6P => UDP-GlcNAc (M00909)
  Adenine ribonucleotide degradation, AMP => Urate (M00958)
  Ectoine degradation, ectoine => aspartate (M00919)
  UDP-MurNAc biosynthesis, Fru-6P => UDP-MurNAc (M00995)
  PreQ1 biosynthesis, GTP => 7-Aminomethyl-7-deazaguanine (M00988)
  UDP-Xyl/L-Ara biosynthesis, UDP-Glc => UDP-Xyl => UDP-L-Ala (M00997)
  UDP-MurNAc biosynthesis, anhMurNAc => UDP-MurNAc (M00996)
  Methylcitrate cycle (M00982)
  GDP-Man biosynthesis, Fru-6P => GDP-Man (M01000)
  GDP-6-deoxy-Tal biosynthesis, GDP-Man => GDP-6-deoxy-Tal (M01019)

Related pathways:
  Glycolysis / Gluconeogenesis; Citrate cycle (TCA cycle); Pentose phosphate pathway; Pentose and glucuronate interconversions; Fructose and mannose metabolism; Galactose metabolism; Ascorbate and aldarate metabolism; Fatty acid biosynthesis; Fatty acid degradation; Steroid biosynthesis; Ubiquinone and other terpenoid-quinone biosynthesis; Oxidative phosphorylation; Arginine biosynthesis; Purine metabolism; Pyrimidine metabolism; Alanine, aspartate and glutamate metabolism; Glycine, serine and threonine metabolism; Monobactam biosynthesis; Cysteine and methionine metabolism; Valine, leucine and isoleucine degradation; Valine, leucine and isoleucine biosynthesis; Lysine biosynthesis; Lysine degradation; Penicillin and cephalosporin biosynthesis; Arginine and proline metabolism; Carbapenem biosynthesis; Histidine metabolism; Tyrosine metabolism; Phenylalanine metabolism; Chlorocyclohexane and chlorobenzene degradation; Benzoate degradation; Fluorobenzoate degradation; Tryptophan metabolism; Phenylalanine, tyrosine and tryptophan biosynthesis; Novobiocin biosynthesis; beta-Alanine metabolism; Taurine and hypotaurine metabolism; Phosphonate and phosphinate metabolism; Selenocompound metabolism; Cyanoamino acid metabolism; D-Amino acid metabolism; Glutathione metabolism; Starch and sucrose metabolism; Other glycan degradation; Amino sugar and nucleotide sugar metabolism; Streptomycin biosynthesis; Polyketide sugar unit biosynthesis; Acarbose and validamycin biosynthesis; Lipopolysaccharide biosynthesis; O-Antigen nucleotide sugar biosynthesis; Exopolysaccharide biosynthesis; Peptidoglycan biosynthesis; Teichoic acid biosynthesis; Glycerolipid metabolism; Inositol phosphate metabolism; Glycerophospholipid metabolism; Ether lipid metabolism; alpha-Linolenic acid metabolism; Sphingolipid metabolism; Pyruvate metabolism; Dioxin degradation; Xylene degradation; Toluene degradation; Chloroalkane and chloroalkene degradation; Naphthalene degradation; Aminobenzoate degradation; Glyoxylate and dicarboxylate metabolism; Nitrotoluene degradation; Propanoate metabolism; Styrene degradation; Butanoate metabolism; C5-Branched dibasic acid metabolism; One carbon pool by folate; Methane metabolism; Carbon fixation by Calvin cycle; Other carbon fixation pathways; Thiamine metabolism; Riboflavin metabolism; Vitamin B6 metabolism; Nicotinate and nicotinamide metabolism; Pantothenate and CoA biosynthesis; Biotin metabolism; Lipoic acid metabolism; Folate biosynthesis; Atrazine degradation; Porphyrin metabolism; Terpenoid backbone biosynthesis; Limonene degradation; Carotenoid biosynthesis; Pinene, camphor and geraniol degradation; Sesquiterpenoid and triterpenoid biosynthesis; Nitrogen metabolism; Sulfur metabolism; Caprolactam degradation; Degradation of flavonoids; Steroid degradation; Biosynthesis of various alkaloids; Biosynthesis of various other secondary metabolites; Biosynthesis of various antibiotics; Biosynthesis of various plant secondary metabolites; Biosynthesis of unsaturated fatty acids; Biosynthesis of siderophore group nonribosomal peptides
